One subsystem of Lactobacillus curvatus strain RI-198 (Tjmoutinho/Lactobacillus), a genome-scale metabolic model of Latilactobacillus curvatus: 6 reactions.
The model file names no subsystems; reactions are grouped by the subsystem or pathway that their identifiers have in BiGG, VMH, KEGG or MetaCyc, so a group may be only a fragment of its pathway.

1. rxn03397_c, EC 2.1.1.201
   S-Adenosyl-L-methionine + 2-Octaprenyl-6-methoxy-1,4-benzoquinone => S-Adenosyl-homocysteine + H+ + 2-Octaprenyl-3-methyl-6-methoxy-1,4-benzoquinone  (cytosol)

2. 2-Octaprenyl-3-methyl-6-methoxy-1,4-benzoquinone ,NADPH2:oxygen oxidoreductase, EC 1.14.13.-
   NADPH + O2 + H+ + 2-Octaprenyl-3-methyl-6-methoxy-1,4-benzoquinone => H2O + NADP + 2-Octaprenyl-3-methyl-5-hydroxy-6-methoxy-1,4-benzoquinone  (cytosol)

3. 3-demethylubiquinone-9 3-o-methyltransferase, EC 2.1.1.64
   S-Adenosyl-L-methionine + 2-Octaprenyl-3-methyl-5-hydroxy-6-methoxy-1,4-benzoquinone => S-Adenosyl-homocysteine + H+ + Ubiquinone-8  (cytosol)

4. all-trans-octaprenyl-diphosphate:4-hydroxybenzoate 3-octaprenyltransferase, EC 2.5.1.-, 2.5.1.39
   4-Hydroxybenzoate + Farnesylfarnesylgeraniol => PPi + H+ + 3-Octaprenyl-4-hydroxybenzoate  (cytosol)

5. 3-octaprenyl-4-hydroxybenzoate carboxy-lyase, EC 4.1.1.-
   H+ + 3-Octaprenyl-4-hydroxybenzoate => CO2 + 2-Octaprenylphenol  (cytosol)

6. S-adenosyl-L-methionine:3-(all-trans-octaprenyl)benzene-1,2-diol 2-O-methyltransferase, EC 2.1.1.222
   S-Adenosyl-L-methionine + 2-Octaprenyl-6-hydroxyphenol => S-Adenosyl-homocysteine + H+ + 2-Octaprenyl-6-methoxyphenol  (cytosol)

Subsystem: Ubiquinone and other terpenoid-quinone biosynthesis